Path2Models BMID000000142834: Arachidonic acid metabolism
Organism: Sulfolobus solfataricus (strain 98/2)
1 reaction and 1 gene.
The model assigns no subsystems; reactions are grouped by the KEGG pathway of their KEGG reaction, so a group may be only a fragment of its pathway. Arrows are two-way because the pipeline did not curate directions.

1. (5-Glutamyl)-peptide:amino-acid 5-glutamyltransferase (MNXR59551_i), EC 2.3.2.2
   H(+) + an L-amino acid + leukotriene C4 <-> 5-L-glutamyl amino acid + leukotriene D4  (intracellular)
   Genes: Ssol_0955
   KEGG R03867